Caprolactam degradation in Corynebacterium diphtheriae (strain ATCC 27012 / C7 (beta))
Subsystem of Path2Models BMID000000140523, a genome-scale metabolic model of Corynebacterium diphtheriae (strain ATCC 27012 / C7 (beta)). It holds 2 reactions and 1 gene.
The model assigns no subsystems; reactions are grouped by the KEGG pathway of their KEGG reaction, so a group may be only a fragment of its pathway. Arrows are two-way because the pipeline did not curate directions.

1. (3S)-3-hydroxyacyl-CoA hydro-lyase (MNXR60329_i), EC 4.2.1.17
   H2O + 2,3-didehydroadipoyl-CoA ⇌ 3-hydroxyadipyl-CoA  (intracellular)
   Genes: CDC7B_0732
   KEGG R06942

2. (S)-3-hydroxyacyl-CoA:NAD+ oxidoreductase (MNXR60328_i), EC 1.1.1.157, 1.1.1.35
   H(+) + NADH(2-) + 3-oxoadipyl-CoA(5-) ⇌ 3-hydroxyadipyl-CoA + NAD(+)  (intracellular)
   KEGG R06941